A KEGG organism pathway
Organism: Kluyvera genomosp. 3 (Prokaryotes > Bacteria > Enterobacteria > Kluyvera)
Derived from the reference map by orthology, which does not show that the pathway is active here.
Only part of this genome's gene assignments is listed here. (part 1 of 3)

Reaction sequence 1:
Step 1: beta-D-Glucose 6-phosphate <=> D-Glucono-1,5-lactone 6-phosphate. beta-D-Glucose 6-phosphate + NADP+ <=> D-Glucono-1,5-lactone 6-phosphate + NADPH + H+ (R02736, EC 1.1.1.363, 1.1.1.49). Catalysed by glucose-6-phosphate 1-dehydrogenase: zwf (GY169_09455). Alternatively: beta-D-Glucose 6-phosphate + NAD+ <=> D-Glucono-1,5-lactone 6-phosphate + NADH + H+ (R10907, EC 1.1.1.363). Catalysed by glucose-6-phosphate 1-dehydrogenase: zwf.
Step 2: D-Glucono-1,5-lactone 6-phosphate <=> 6-Phospho-D-gluconate. D-Glucono-1,5-lactone 6-phosphate + H2O <=> 6-Phospho-D-gluconate (R02035, EC 3.1.1.31). Catalysed by 6-phosphogluconolactonase: pgl (GY169_16545), GY169_20960.
Step 3: 6-Phospho-D-gluconate <=> D-Ribulose 5-phosphate. 6-Phospho-D-gluconate + NADP+ <=> D-Ribulose 5-phosphate + CO2 + NADPH + H+ (R01528, EC 1.1.1.44). Catalysed by 6-phosphogluconate dehydrogenase: gndA (GY169_08445). Alternatively: 6-Phospho-D-gluconate + NAD+ <=> D-Ribulose 5-phosphate + CO2 + NADH + H+ (R10221, EC 1.1.1.343). Catalysed by 6-phosphogluconate dehydrogenase: gndA.
Step 4: D-Ribulose 5-phosphate <=> D-Xylulose 5-phosphate (R01529, EC 5.1.3.1). Catalysed by ribulose-phosphate 3-epimerase: rpe (GY169_02210).
Step 5: From the product of step 3: D-Ribulose 5-phosphate <=> D-Ribose 5-phosphate. D-Ribose 5-phosphate <=> D-Ribulose 5-phosphate (R01056, EC 5.3.1.6). Catalysed by ribose 5-phosphate isomerase A: rpiA (GY169_04205).
Step 6: D-Ribose 5-phosphate + D-Xylulose 5-phosphate <=> Sedoheptulose 7-phosphate + D-Glyceraldehyde 3-phosphate. Sedoheptulose 7-phosphate + D-Glyceraldehyde 3-phosphate <=> D-Ribose 5-phosphate + D-Xylulose 5-phosphate (R01641, EC 2.2.1.1). Catalysed by transketolase: tkt (GY169_04145), GY169_07130, GY169_07135, GY169_15755, GY169_15760.
Step 7: Sedoheptulose 7-phosphate + D-Glyceraldehyde 3-phosphate <=> D-Erythrose 4-phosphate + D-Fructose 6-phosphate (R08575, EC 2.2.1.2). Catalysed by transaldolase: tal (GY169_20080).
Step 8: D-Erythrose 4-phosphate + D-Xylulose 5-phosphate <=> D-Fructose 6-phosphate + D-Glyceraldehyde 3-phosphate. D-Fructose 6-phosphate + D-Glyceraldehyde 3-phosphate <=> D-Erythrose 4-phosphate + D-Xylulose 5-phosphate (R01067, EC 2.2.1.1). Catalysed by transketolase: tkt, GY169_07130, GY169_07135, GY169_15755, GY169_15760.
Step 9: D-Fructose 6-phosphate <=> alpha-D-Glucose 6-phosphate. alpha-D-Glucose 6-phosphate <=> D-Fructose 6-phosphate (R13199, EC 5.3.1.9). Catalysed by glucose-6-phosphate isomerase: pgi (GY169_22045).
Step 10: alpha-D-Glucose 6-phosphate <=> beta-D-Glucose 6-phosphate (R02739, EC 5.1.3.15, 5.3.1.9). Catalysed by glucose-6-phosphate 1-epimerase: GY169_14165; glucose-6-phosphate isomerase: pgi.

Reaction sequence 2:
Step 1: Phenylacetic acid <=> Phenylacetyl-CoA. ATP + Phenylacetic acid + CoA <=> AMP + Diphosphate + Phenylacetyl-CoA (R02539, EC 6.2.1.30). Catalysed by phenylacetate-CoA ligase: paaF (GY169_11925).
Step 2: Phenylacetyl-CoA <=> 2-(1,2-Epoxy-1,2-dihydrophenyl)acetyl-CoA. Phenylacetyl-CoA + Oxygen + NADPH + H+ <=> 2-(1,2-Epoxy-1,2-dihydrophenyl)acetyl-CoA + H2O + NADP+ (R09838, EC 1.14.13.149). Catalysed by ring-1,2-phenylacetyl-CoA epoxidase subunit PaaA: paaA (GY169_11975); ring-1,2-phenylacetyl-CoA epoxidase subunit PaaB: paaB (GY169_11970); ring-1,2-phenylacetyl-CoA epoxidase subunit PaaC: paaC (GY169_11965); ring-1,2-phenylacetyl-CoA epoxidase subunit PaaD: paaJ (GY169_11960); ring-1,2-phenylacetyl-CoA epoxidase subunit PaaE: paaK (GY169_11955).
Step 3: 2-(1,2-Epoxy-1,2-dihydrophenyl)acetyl-CoA <=> 2-Oxepin-2(3H)-ylideneacetyl-CoA (R09837, EC 5.3.3.18). Catalysed by 2-(1,2-epoxy-1,2-dihydrophenyl)acetyl-CoA isomerase: paaB (GY169_11945).
Step 4: 2-Oxepin-2(3H)-ylideneacetyl-CoA <=> 3-Oxo-5,6-dehydrosuberyl-CoA semialdehyde. 2-Oxepin-2(3H)-ylideneacetyl-CoA + H2O <=> 3-Oxo-5,6-dehydrosuberyl-CoA semialdehyde (R09836, EC 3.3.2.12). Catalysed by oxepin-CoA hydrolase / 3-oxo-5,6-dehydrosuberyl-CoA semialdehyde dehydrogenase: paaZ (GY169_11980).
Step 5: 3-Oxo-5,6-dehydrosuberyl-CoA semialdehyde <=> 3-Oxo-5,6-dehydrosuberyl-CoA. 3-Oxo-5,6-dehydrosuberyl-CoA semialdehyde + NADP+ + H2O <=> 3-Oxo-5,6-dehydrosuberyl-CoA + NADPH + H+ (R09820, EC 1.2.1.91). Catalysed by oxepin-CoA hydrolase / 3-oxo-5,6-dehydrosuberyl-CoA semialdehyde dehydrogenase: paaZ.
Step 6: 3-Oxo-5,6-dehydrosuberyl-CoA <=> 5-Carboxy-2-pentenoyl-CoA. 3-Oxo-5,6-dehydrosuberyl-CoA + CoA <=> 5-Carboxy-2-pentenoyl-CoA + Acetyl-CoA (R09839, EC 2.3.1.223). Catalysed by 3-oxo-5,6-didehydrosuberyl-CoA/3-oxoadipyl-CoA thiolase: pcaF (GY169_11930); 2-(1,2-epoxy-1,2-dihydrophenyl)acetyl-CoA isomerase: paaB.
Step 7: 5-Carboxy-2-pentenoyl-CoA <=> (3S)-3-Hydroxyadipyl-CoA. 5-Carboxy-2-pentenoyl-CoA + H2O <=> (3S)-3-Hydroxyadipyl-CoA (R06942, EC 4.2.1.17). Catalysed by enoyl-CoA hydratase: GY169_11950; 3-hydroxyacyl-CoA dehydrogenase / enoyl-CoA hydratase / 3-hydroxybutyryl-CoA epimerase: fadJ (GY169_06910); 3-hydroxyacyl-CoA dehydrogenase / enoyl-CoA hydratase / 3-hydroxybutyryl-CoA epimerase / enoyl-CoA isomerase: fadB (GY169_22345).
Step 8: (3S)-3-Hydroxyadipyl-CoA <=> 3-Oxoadipyl-CoA. (3S)-3-Hydroxyadipyl-CoA + NAD+ <=> 3-Oxoadipyl-CoA + NADH + H+ (R06941, EC 1.1.1.157, 1.1.1.35). Catalysed by 3-hydroxybutyryl-CoA dehydrogenase: paaC (GY169_11940); 3-hydroxyacyl-CoA dehydrogenase / enoyl-CoA hydratase / 3-hydroxybutyryl-CoA epimerase: fadJ; 3-hydroxyacyl-CoA dehydrogenase / enoyl-CoA hydratase / 3-hydroxybutyryl-CoA epimerase / enoyl-CoA isomerase: fadB.
Step 9: 3-Oxoadipyl-CoA <=> Succinyl-CoA. Succinyl-CoA + Acetyl-CoA <=> CoA + 3-Oxoadipyl-CoA (R00829, EC 2.3.1.16, 2.3.1.174). Catalysed by acetyl-CoA acyltransferase: fadI (GY169_06905), fadA (GY169_22350); 3-oxo-5,6-didehydrosuberyl-CoA/3-oxoadipyl-CoA thiolase: pcaF; 3-oxoadipyl-CoA thiolase: pcaF (GY169_12180).

Reaction sequence 3 (genes listed for only part of it):
Step 1: trans-Cinnamate <=> cis-3-(3-Carboxyethenyl)-3,5-cyclohexadiene-1,2-diol. trans-Cinnamate + Oxygen + NADH + H+ <=> cis-3-(3-Carboxyethenyl)-3,5-cyclohexadiene-1,2-diol + NAD+ (R06783, EC 1.14.12.19). Catalysed by 3-phenylpropionate/trans-cinnamate dioxygenase ferredoxin reductase component: GY169_05925; 3-phenylpropionate/trans-cinnamate dioxygenase subunit alpha: GY169_05945; 3-phenylpropionate/trans-cinnamate dioxygenase subunit beta: GY169_05940.
Step 2: cis-3-(3-Carboxyethenyl)-3,5-cyclohexadiene-1,2-diol <=> trans-2,3-Dihydroxycinnamate. cis-3-(3-Carboxyethenyl)-3,5-cyclohexadiene-1,2-diol + NAD+ <=> trans-2,3-Dihydroxycinnamate + NADH + H+ (R06785, EC 1.3.1.87). Catalysed by 2,3-dihydroxy-2,3-dihydrophenylpropionate dehydrogenase: hcaB (GY169_05930).
Step 3: From the substrate of step 1: trans-Cinnamate => trans-3-Hydroxycinnamate. Reaction R06781.
Step 4: trans-3-Hydroxycinnamate <=> trans-2,3-Dihydroxycinnamate. trans-3-Hydroxycinnamate + Oxygen + NADH + H+ <=> trans-2,3-Dihydroxycinnamate + H2O + NAD+ (R06787, EC 1.14.13.127). Catalysed by 3-(3-hydroxy-phenyl)propionate hydroxylase: GY169_10865.
Step 5: trans-2,3-Dihydroxycinnamate <=> 2-Hydroxy-6-ketononatrienedioate. trans-2,3-Dihydroxycinnamate + Oxygen <=> 2-Hydroxy-6-ketononatrienedioate (R06788, EC 1.13.11.16). Catalysed by 2,3-dihydroxyphenylpropionate 1,2-dioxygenase: mhpB (GY169_10870).
Step 6: 2-Hydroxy-6-ketononatrienedioate <=> 2-Hydroxy-2,4-pentadienoate. 2-Hydroxy-6-ketononatrienedioate + H2O <=> 2-Hydroxy-2,4-pentadienoate + Fumarate (R06789, EC 3.7.1.14). Catalysed by 2-hydroxy-6-oxonona-2,4-dienedioate hydrolase: GY169_10875.
Step 7: 2-Hydroxy-2,4-pentadienoate <=> 4-Hydroxy-2-oxopentanoate. 2-Hydroxy-2,4-pentadienoate + H2O <=> 4-Hydroxy-2-oxopentanoate (R02601, EC 4.2.1.80). Catalysed by 2-keto-4-pentenoate hydratase: mhpD (GY169_10880).
Step 8: 4-Hydroxy-2-oxopentanoate <=> Acetaldehyde. Acetaldehyde + Pyruvate <=> 4-Hydroxy-2-oxopentanoate (R00750, EC 4.1.3.39). Catalysed by 4-hydroxy 2-oxovalerate aldolase: dmpG (GY169_10890).
Step 9: Acetaldehyde <=> Acetyl-CoA. Acetaldehyde + CoA + NAD+ <=> Acetyl-CoA + NADH + H+ (R00228, EC 1.2.1.10). Catalysed by acetaldehyde dehydrogenase (acetylating): GY169_15055; acetaldehyde dehydrogenase / alcohol dehydrogenase: adhE (GY169_10630); acetaldehyde dehydrogenase: GY169_10885.

Reaction sequence 4:
Step 1: 3,4-Dihydroxyphenylacetate <=> 2-Hydroxy-5-carboxymethylmuconate semialdehyde. 3,4-Dihydroxyphenylacetate + Oxygen <=> 2-Hydroxy-5-carboxymethylmuconate semialdehyde (R03303, EC 1.13.11.15). Catalysed by 3,4-dihydroxyphenylacetate 2,3-dioxygenase: hpaD (GY169_18525).
Step 2: 2-Hydroxy-5-carboxymethylmuconate semialdehyde <=> 5-Carboxymethyl-2-hydroxymuconate. 2-Hydroxy-5-carboxymethylmuconate semialdehyde + NAD+ + H2O <=> 5-Carboxymethyl-2-hydroxymuconate + NADH + H+ (R04418, EC 1.2.1.60). Catalysed by 5-carboxymethyl-2-hydroxymuconic-semialdehyde dehydrogenase: hpaE (GY169_18530).
Step 3: 5-Carboxymethyl-2-hydroxymuconate <=> 5-Carboxy-2-oxohept-3-enedioate (R04379, EC 5.3.3.10). Catalysed by 5-carboxymethyl-2-hydroxymuconate isomerase: GY169_18520.
Step 4: 5-Carboxy-2-oxohept-3-enedioate <=> 2-Hydroxyhepta-2,4-dienedioate. 5-Carboxy-2-oxohept-3-enedioate <=> 2-Hydroxyhepta-2,4-dienedioate + CO2 (R04380, EC 4.1.1.68). Catalysed by 5-oxopent-3-ene-1,2,5-tricarboxylate decarboxylase / 2-hydroxyhepta-2,4-diene-1,7-dioate isomerase: GY169_18535.
Step 5: 2-Hydroxyhepta-2,4-dienedioate <=> 2-Oxohept-3-enedioate. 2-Oxohept-3-enedioate <=> 2-Hydroxyhepta-2,4-dienedioate (R04134, EC 5.3.3.-). Catalysed by 5-oxopent-3-ene-1,2,5-tricarboxylate decarboxylase / 2-hydroxyhepta-2,4-diene-1,7-dioate isomerase: GY169_18535.

Reaction sequence 5:
Step 1: Ascorbate <=> L-Ascorbate 6-phosphate. Protein N(pi)-phospho-L-histidine + Ascorbate <=> Protein histidine + L-Ascorbate 6-phosphate (R07671, EC 2.7.1.194). Catalysed by ascorbate PTS system EIIA or EIIAB component: GY169_07115, ulaC (GY169_21250); ascorbate PTS system EIIB component: GY169_07120, GY169_15745, ulaB (GY169_21255); ascorbate PTS system EIIC component: GY169_07125, ulaA (GY169_21260).
Step 2: L-Ascorbate 6-phosphate <=> 3-Dehydro-L-gulonate 6-phosphate. L-Ascorbate 6-phosphate + H2O <=> 3-Dehydro-L-gulonate 6-phosphate (R07677, EC 3.1.1.-). Catalysed by L-ascorbate 6-phosphate lactonase: ulaG (GY169_21265).
Step 3: 3-Dehydro-L-gulonate 6-phosphate <=> L-Xylulose 5-phosphate. 3-Dehydro-L-gulonate 6-phosphate + H+ <=> L-Xylulose 5-phosphate + CO2 (R07125, EC 4.1.1.85). Catalysed by 3-dehydro-L-gulonate-6-phosphate decarboxylase: GY169_21245.
Step 4: L-Xylulose 5-phosphate <=> L-Ribulose 5-phosphate. L-Ribulose 5-phosphate <=> L-Xylulose 5-phosphate (R03244, EC 5.1.3.22). Catalysed by L-ribulose-5-phosphate 3-epimerase: GY169_21240.
Step 5: L-Ribulose 5-phosphate <=> D-Xylulose 5-phosphate (R05850, EC 5.1.3.4). Catalysed by L-ribulose-5-phosphate 4-epimerase: araD (GY169_19740), GY169_21235, GY169_22725.

Reaction sequence 6:
Step 1: D-Galacturonate <=> D-Tagaturonate (R01983, EC 5.3.1.12). Catalysed by glucuronate isomerase: uxaC (GY169_03450), uxaC (GY169_11290).
Step 2: D-Tagaturonate <=> D-Altronate. D-Altronate + NAD+ <=> D-Tagaturonate + NADH + H+ (R02555, EC 1.1.1.58). Catalysed by tagaturonate reductase: GY169_11430.
Step 3: D-Altronate <=> 2-Dehydro-3-deoxy-D-gluconate. D-Altronate <=> 2-Dehydro-3-deoxy-D-gluconate + H2O (R01540, EC 4.2.1.7). Catalysed by altronate hydrolase: GY169_03455.
Step 4: 2-Dehydro-3-deoxy-D-gluconate <=> 2-Dehydro-3-deoxy-6-phospho-D-gluconate. ATP + 2-Dehydro-3-deoxy-D-gluconate <=> ADP + 2-Dehydro-3-deoxy-6-phospho-D-gluconate (R01541, EC 2.7.1.45). Catalysed by 2-dehydro-3-deoxygluconokinase: GY169_01495, GY169_01660.
Step 5: 2-Dehydro-3-deoxy-6-phospho-D-gluconate <=> Pyruvate + D-Glyceraldehyde 3-phosphate. 2-Dehydro-3-deoxy-6-phospho-D-gluconate <=> D-Glyceraldehyde 3-phosphate + Pyruvate (R05605, EC 4.1.2.14). Catalysed by 2-dehydro-3-deoxyphosphogluconate aldolase / (4S)-4-hydroxy-2-oxoglutarate aldolase: GY169_09465.

Reaction sequence 7:
Step 1: Sulfate <=> Adenylyl sulfate. ATP + Sulfate <=> Diphosphate + Adenylyl sulfate (R00529, EC 2.7.7.4). Catalysed by sulfate adenylyltransferase subunit 1: cysN (GY169_05055); sulfate adenylyltransferase subunit 2: cysD (GY169_05050).
Step 2: Adenylyl sulfate <=> 3'-Phosphoadenylyl sulfate. ATP + Adenylyl sulfate <=> ADP + 3'-Phosphoadenylyl sulfate (R00509, EC 2.7.1.25). Catalysed by adenylylsulfate kinase: cysC (GY169_05060).
Step 3: 3'-Phosphoadenylyl sulfate <=> Sulfite. Thioredoxin + 3'-Phosphoadenylyl sulfate <=> Thioredoxin disulfide + Sulfite + Adenosine 3',5'-bisphosphate (R02021, EC 1.8.4.8). Catalysed by phosphoadenosine phosphosulfate reductase: cysH (GY169_05025).
Step 4: Sulfite <=> Hydrogen sulfide. Hydrogen sulfide + 3 NADP+ + 3 H2O <=> Sulfite + 3 NADPH + 3 H+ (R00858, EC 1.8.1.2). Catalysed by sulfite reductase (NADPH) flavoprotein alpha-component: cysJ (GY169_05015); sulfite reductase (NADPH) hemoprotein beta-component: cysI (GY169_05020).

Reaction sequence 8:
Step 1: Catechol <=> cis,cis-Muconate. Catechol + Oxygen <=> cis,cis-Muconate (R00817, EC 1.13.11.1). Catalysed by catechol 1,2-dioxygenase: catA (GY169_09945).
Step 2: cis,cis-Muconate <=> (S)-5-Oxo-2,5-dihydrofuran-2-acetate (R06989, EC 5.5.1.1). Catalysed by muconate cycloisomerase: GY169_09935.
Step 3: (S)-5-Oxo-2,5-dihydrofuran-2-acetate <=> 2-Oxo-2,3-dihydrofuran-5-acetate (R06990, EC 5.3.3.4). Catalysed by muconolactone D-isomerase: catC (GY169_09940).
Step 4: 2-Oxo-2,3-dihydrofuran-5-acetate <=> 3-Oxoadipate. 2-Oxo-2,3-dihydrofuran-5-acetate + H2O <=> 3-Oxoadipate (R02991, EC 3.1.1.24). Catalysed by 3-oxoadipate enol-lactonase: pcaD (GY169_12170).

Reaction sequence 9:
Step 1: Nitrate <=> Nitrite. Nitrite + Acceptor + H2O <=> Nitrate + Reduced acceptor (R00798, EC 1.7.99.-). Catalysed by nitrate reductase / nitrite oxidoreductase, alpha subunit: GY169_10570, GY169_11820; nitrate reductase / nitrite oxidoreductase, beta subunit: narH (GY169_10575), narH (GY169_11825); nitrate reductase gamma subunit: narI (GY169_10585), narI (GY169_11835). Alternatively: Nitrate + Hydroquinone <=> Nitrite + Quinone + H2O (R09497, EC 1.7.5.1). Catalysed by nitrate reductase / nitrite oxidoreductase, alpha subunit: GY169_10570, GY169_11820; nitrate reductase / nitrite oxidoreductase, beta subunit: narH; nitrate reductase gamma subunit: narI.
Step 2: Nitrite <=> Ammonia. Ammonia + 3 NAD+ + 2 H2O <=> Nitrite + 3 NADH + 3 H+ (R00787, EC 1.7.1.15). Catalysed by nitrite reductase (NADH) large subunit: GY169_02235; nitrite reductase (NADH) small subunit: nirD (GY169_02230).

Reaction sequence 10:
Step 1: Acetyl-CoA <=> Acetyl phosphate. Acetyl-CoA + Orthophosphate <=> CoA + Acetyl phosphate (R00230, EC 2.3.1.8). Catalysed by phosphate acetyltransferase: pta (GY169_07140); putative phosphotransacetylase: GY169_15085.
Step 2: Acetyl phosphate <=> Acetate. ATP + Acetate <=> ADP + Acetyl phosphate (R00315, EC 2.7.2.1). Catalysed by acetate kinase: ackA (GY169_07145).

Reaction sequence 11:
Step 1: Phosphoenolpyruvate + CO2 <=> Oxaloacetate. Orthophosphate + Oxaloacetate <=> H2O + Phosphoenolpyruvate + CO2 (R00345, EC 4.1.1.31). Catalysed by phosphoenolpyruvate carboxylase: ppc (GY169_22860).
Step 2: Oxaloacetate <=> (S)-Malate. (S)-Malate + NAD+ <=> Oxaloacetate + NADH + H+ (R00342, EC 1.1.1.37). Catalysed by malate dehydrogenase: mdh (GY169_02855).

Reaction sequence 12:
Step 1: Salicylate <=> 2,5-Dihydroxybenzoate. Salicylate + NADH + Oxygen + H+ <=> 2,5-Dihydroxybenzoate + NAD+ + H2O (R07709, EC 1.14.13.172). Catalysed by naphthalene 1,2-dioxygenase ferredoxin component: GY169_11705; naphthalene 1,2-dioxygenase ferredoxin reductase component: GY169_11720; salicylate 5-hydroxylase large subunit: GY169_11715; salicylate 5-hydroxylase small subunit: GY169_11710. Alternatively: Salicylate + NADPH + Oxygen + H+ <=> 2,5-Dihydroxybenzoate + NADP+ + H2O (R07710, EC 1.14.13.172). Catalysed by naphthalene 1,2-dioxygenase ferredoxin component: GY169_11705; naphthalene 1,2-dioxygenase ferredoxin reductase component: GY169_11720; salicylate 5-hydroxylase large subunit: GY169_11715; salicylate 5-hydroxylase small subunit: GY169_11710.

Reaction sequence 13 (genes listed for only part of it):
Step 1: Acetyl-CoA <=> Pyruvate. 2 Reduced ferredoxin + Acetyl-CoA + CO2 + 2 H+ <=> 2 Oxidized ferredoxin + Pyruvate + CoA (R01196, EC 1.2.7.1). Catalysed by pyruvate-ferredoxin/flavodoxin oxidoreductase: nifJ (GY169_12940). Alternatively: Pyruvate + CoA + Oxidized flavodoxin <=> Acetyl-CoA + CO2 + Reduced flavodoxin (R10866, EC 1.2.8.1). Catalysed by pyruvate-ferredoxin/flavodoxin oxidoreductase: nifJ.
Step 2: Pyruvate <=> Phosphoenolpyruvate. ATP + Pyruvate + H2O <=> AMP + Phosphoenolpyruvate + Orthophosphate (R00199, EC 2.7.9.2). Catalysed by pyruvate, water dikinase: ppsA (GY169_10805).
Step 3: Phosphoenolpyruvate <=> Oxaloacetate. Reaction R00345 (ppc), as in step 1 of reaction sequence 11.
Step 4: Oxaloacetate <=> (S)-Malate. Reaction R00342 (mdh), as in step 2 of reaction sequence 11.
Step 5: (S)-Malate <=> Fumarate. (S)-Malate <=> Fumarate + H2O (R01082, EC 4.2.1.2). Catalysed by fumarate hydratase D: fumD (GY169_13015); fumarate hydratase, class I: GY169_08805, GY169_12390; fumarate hydratase, class II: fumC (GY169_12385).
Step 6: Fumarate <=> Succinate. Quinone + Succinate <=> Hydroquinone + Fumarate (R02164, EC 1.3.5.1). Catalysed by succinate dehydrogenase flavoprotein subunit: sdhA (GY169_16750); succinate dehydrogenase iron-sulfur subunit: sdhB (GY169_16745); succinate dehydrogenase cytochrome b subunit: sdhC (GY169_16760); succinate dehydrogenase membrane anchor subunit: sdhD (GY169_16755); succinate dehydrogenase flavoprotein subunit: frdA (GY169_21445); succinate dehydrogenase iron-sulfur subunit: GY169_21450; succinate dehydrogenase subunit C: frdC (GY169_21455); succinate dehydrogenase subunit D: frdD (GY169_21460). Alternatively: Succinate + NAD+ <=> Fumarate + NADH + H+ (R00402, EC 1.3.1.6). Catalysed by fumarate reductase (NADH): GY169_08815.
Step 7: Succinate <=> Succinyl-CoA. ATP + Succinate + CoA <=> ADP + Orthophosphate + Succinyl-CoA (R00405, EC 6.2.1.5). Catalysed by succinyl-CoA synthetase alpha subunit: sucD (GY169_16725); succinyl-CoA synthetase beta subunit: sucC (GY169_16730).
Step 8: Succinyl-CoA <=> 2-Oxoglutarate. Reaction R01197.
Step 9: 2-Oxoglutarate <=> Isocitrate. Isocitrate + NADP+ <=> 2-Oxoglutarate + CO2 + NADPH + H+ (R00267, EC 1.1.1.42). Catalysed by isocitrate dehydrogenase: icd (GY169_14370).
Step 10: Isocitrate <=> cis-Aconitate. Isocitrate <=> cis-Aconitate + H2O (R01900, EC 4.2.1.3). Catalysed by aconitate hydratase 2 / 2-methylisocitrate dehydratase: acnB (GY169_19405); aconitate hydratase A / 2-methylisocitrate dehydratase: acnA (GY169_13475).
Step 11: cis-Aconitate <=> Citrate. Citrate <=> cis-Aconitate + H2O (R01325, EC 4.2.1.3). Catalysed by aconitate hydratase 2 / 2-methylisocitrate dehydratase: acnB; aconitate hydratase A / 2-methylisocitrate dehydratase: acnA.
Step 12: Citrate <=> (3S)-Citryl-CoA. Reaction R01322.
Step 13: (3S)-Citryl-CoA <=> Oxaloacetate + Acetyl-CoA. Reaction R00354.

Reaction sequence 14 (genes listed for only part of it):
Step 1: CO2 + D-Ribulose 1,5-bisphosphate <=> 3-Phospho-D-glycerate. Reaction R00024.
Step 2: 3-Phospho-D-glycerate <=> 3-Phospho-D-glyceroyl phosphate. ATP + 3-Phospho-D-glycerate <=> ADP + 3-Phospho-D-glyceroyl phosphate (R01512, EC 2.7.2.3). Catalysed by phosphoglycerate kinase: pgk (GY169_04175).
Step 3: 3-Phospho-D-glyceroyl phosphate <=> D-Glyceraldehyde 3-phosphate. D-Glyceraldehyde 3-phosphate + Orthophosphate + NAD+ <=> 3-Phospho-D-glyceroyl phosphate + NADH + H+ (R01061, EC 1.2.1.12). Catalysed by glyceraldehyde 3-phosphate dehydrogenase (phosphorylating): gap (GY169_10985), gapA (GY169_14160).
Step 4: D-Glyceraldehyde 3-phosphate <=> Glycerone phosphate (R01015, EC 5.3.1.1). Catalysed by triosephosphate isomerase (TIM): tpiA (GY169_00955).
Step 5: D-Glyceraldehyde 3-phosphate + Glycerone phosphate <=> D-Fructose 1,6-bisphosphate. D-Fructose 1,6-bisphosphate <=> Glycerone phosphate + D-Glyceraldehyde 3-phosphate (R01068, EC 4.1.2.13). Catalysed by fructose-bisphosphate aldolase, class II: fbaA (GY169_04180); fructose-bisphosphate aldolase, class I: fbaB (GY169_08215).
Step 6: D-Fructose 1,6-bisphosphate <=> D-Fructose 6-phosphate. D-Fructose 1,6-bisphosphate + H2O <=> D-Fructose 6-phosphate + Orthophosphate (R00762, EC 3.1.3.11). Catalysed by fructose-1,6-bisphosphatase II: glpX (GY169_00975); fructose-1,6-bisphosphatase I: fbp (GY169_21030).
Step 7: D-Fructose 6-phosphate + D-Glyceraldehyde 3-phosphate <=> D-Erythrose 4-phosphate + D-Xylulose 5-phosphate. Reaction R01067 (tkt, GY169_07130, GY169_07135, GY169_15755, GY169_15760), as in step 8 of reaction sequence 1.
Step 8: D-Erythrose 4-phosphate + Glycerone phosphate <=> Sedoheptulose 1,7-bisphosphate. Sedoheptulose 1,7-bisphosphate <=> Glycerone phosphate + D-Erythrose 4-phosphate (R01829, EC 4.1.2.13). Catalysed by fructose-bisphosphate aldolase, class II: fbaA; fructose-bisphosphate aldolase, class I: fbaB.
Step 9: From the product of step 7: D-Erythrose 4-phosphate + D-Fructose 6-phosphate <=> Sedoheptulose 7-phosphate + D-Glyceraldehyde 3-phosphate. Reaction R08575 (tal), as in step 7 of reaction sequence 1.
Step 10: From the product of step 8: Sedoheptulose 1,7-bisphosphate <=> Sedoheptulose 7-phosphate. Reaction R01845.
Step 11: Sedoheptulose 7-phosphate + D-Glyceraldehyde 3-phosphate <=> D-Ribose 5-phosphate + D-Xylulose 5-phosphate. Reaction R01641 (tkt, GY169_07130, GY169_07135, GY169_15755, GY169_15760), as in step 6 of reaction sequence 1.
Step 12: D-Ribose 5-phosphate <=> D-Ribulose 5-phosphate. Reaction R01056 (rpiA), as in step 5 of reaction sequence 1.
Step 13: From the product of step 11: D-Xylulose 5-phosphate <=> D-Ribulose 5-phosphate. Reaction R01529 (rpe), as in step 4 of reaction sequence 1.
Step 14: D-Ribulose 5-phosphate <=> D-Ribulose 1,5-bisphosphate. ATP + D-Ribulose 5-phosphate <=> ADP + D-Ribulose 1,5-bisphosphate (R01523, EC 2.7.1.19). Catalysed by phosphoribulokinase: GY169_02275.

Reaction sequence 15 (genes listed for only part of it):
Step 1: Oxaloacetate + Propanoyl-CoA <=> 2-Methylcitrate. Reaction R00931.
Step 2: 2-Methylcitrate <=> 2-Methyl-trans-aconitate. Reaction R11263.
Step 3: 2-Methyl-trans-aconitate <=> (Z)-But-2-ene-1,2,3-tricarboxylate. Reaction R11264.
Step 4: (Z)-But-2-ene-1,2,3-tricarboxylate <=> (2S,3R)-3-Hydroxybutane-1,2,3-tricarboxylate. (2S,3R)-3-Hydroxybutane-1,2,3-tricarboxylate <=> (Z)-But-2-ene-1,2,3-tricarboxylate + H2O (R04425, EC 4.2.1.99). Catalysed by aconitate hydratase 2 / 2-methylisocitrate dehydratase: acnB; aconitate hydratase A / 2-methylisocitrate dehydratase: acnA.
Step 5: (2S,3R)-3-Hydroxybutane-1,2,3-tricarboxylate <=> Succinate. (2S,3R)-3-Hydroxybutane-1,2,3-tricarboxylate <=> Pyruvate + Succinate (R00409, EC 4.1.3.30). Catalysed by isocitrate/methylisocitrate lyase: aceA (GY169_22120).
Step 6: Succinate <=> Fumarate. Reaction R02164 (sdhA, sdhB, sdhC, sdhD, frdA, GY169_21450, frdC, frdD), as in step 6 of reaction sequence 13.
Step 7: Fumarate <=> (S)-Malate. Reaction R01082 (fumD, GY169_08805, GY169_12390, fumC), as in step 5 of reaction sequence 13.
Step 8: (S)-Malate <=> Oxaloacetate. Reaction R00342 (mdh), as in step 2 of reaction sequence 11. Alternatively: (S)-Malate + Quinone <=> Oxaloacetate + Hydroquinone (R00361, EC 1.1.5.4). Catalysed by malate dehydrogenase (quinone): mqo (GY169_04525), mqo (GY169_07575).

Reaction sequence 16 (genes listed for only part of it):
Step 1: L-Lysine <=> Cadaverine. L-Lysine <=> Cadaverine + CO2 (R00462, EC 4.1.1.18). Catalysed by lysine decarboxylase: cadA (GY169_05895), GY169_19055.
Step 2: Cadaverine <=> 5-Aminopentanal. Cadaverine + 2-Oxoglutarate <=> 5-Aminopentanal + L-Glutamate (R12214, EC 2.6.1.82). Catalysed by putrescine aminotransferase: ygjG (GY169_03495).
Step 3: 5-Aminopentanal <=> 5-Aminopentanoate. 5-Aminopentanal + NAD+ + H2O <=> 5-Aminopentanoate + NADH + H+ (R12215, EC 1.2.1.19). Catalysed by aminobutyraldehyde dehydrogenase: patD (GY169_11155).
Step 4: 5-Aminopentanoate <=> 5-Oxopentanoate. Reaction R02274.
Step 5: 5-Oxopentanoate <=> Glutarate. 5-Oxopentanoate + NAD+ + H2O <=> Glutarate + NADH + H+ (R02401, EC 1.2.1.20). Catalysed by succinate-semialdehyde dehydrogenase / glutarate-semialdehyde dehydrogenase: GY169_02830, GY169_20505.
Step 6: Glutarate + 2-Oxoglutarate <=> (S)-2-Hydroxyglutarate + Succinate. Reaction R12216.
Step 7: (S)-2-Hydroxyglutarate <=> 2-Oxoglutarate. Reaction R12217.

Reaction sequence 17:
Step 1: L-Aspartate <=> 4-Phospho-L-aspartate. ATP + L-Aspartate <=> ADP + 4-Phospho-L-aspartate (R00480, EC 2.7.2.4). Catalysed by aspartate kinase: lysC (GY169_10425), lysC (GY169_22050); bifunctional aspartokinase / homoserine dehydrogenase 1: thrA (GY169_20110); bifunctional aspartokinase / homoserine dehydrogenase 2: GY169_22945.

Name of this pathway: Microbial metabolism in diverse environments - Kluyvera genomosp. 3
KEGG pathway kgn01120
Class: Pathway map
